One subsystem of A498_Zielinski_2017_core (PhysiCelldFBA/dfba_sbml_models), a genome-scale metabolic model of Homo sapiens: 5 reactions and 56 genes.
The model file names no subsystems; reactions are grouped by the subsystem or pathway that their identifiers have in BiGG, VMH, KEGG or MetaCyc, so a group may be only a fragment of its pathway.

- H+ + NADPH + Oxidized thioredoxin -> NADP+ + Reduced thioredoxin in the cytosol. thioredoxin reductase (NADPH) (EC 1.6.4.5, 1.8.1.9), encoded by TXNRD1 or TXNRD1 or TXNRD1 or TXNRD1.
- 5 H+ [mitochondrion] + NADH [mitochondrion] + Ubiquinone-10 [mitochondrion] -> NAD+ [mitochondrion] + Ubiquinol-10 [mitochondrion] + 4 H+ [t]. NADH2 u10m, encoded by (NDUFA12 and NDUFA13 and MT-ND1 and MT-ND2 and MT-ND3 and MT-ND4 and MT-ND4L and MT-ND5 and MT-ND6 and NDUFA1 and NDUFA10 and NDUFA11 and NDUFA2 and NDUFA3 and COXFA4 and NDUFA5 and NDUFA6 and NDUFA7 and NDUFA8 and NDUFA9 and NDUFAB1 and NDUFB1 and NDUFB10 and NDUFB2 and NDUFB3 and NDUFB4 and NDUFB5 and NDUFB6 and NDUFB7 and NDUFB8 and NDUFB9 and NDUFC1 and NDUFC2 and NDUFS1 and NDUFS2 and NDUFS3 and NDUFS4 and NDUFS5 and NDUFS6 and NDUFS7 and NDUFS8 and NDUFV1 and NDUFV2 and NDUFV3 and TUSC3) or (NDUFA12 and NDUFA13 and MT-ND1 and MT-ND2 and MT-ND3 and MT-ND4 and MT-ND4L and MT-ND5 and MT-ND6 and NDUFA1 and NDUFA10 and NDUFA11 and NDUFA2 and NDUFA3 and COXFA4 and NDUFA5 and NDUFA6 and NDUFA7 and NDUFA8 and NDUFA9 and NDUFAB1 and NDUFB1 and NDUFB10 and NDUFB2 and NDUFB3 and NDUFB4 and NDUFB5 and NDUFB6 and NDUFB7 and NDUFB8 and NDUFB9 and NDUFC1 and NDUFC2 and NDUFS1 and NDUFS2 and NDUFS3 and NDUFS4 and NDUFS5 and NDUFS6 and NDUFS7 and NDUFS8 and NDUFV1 and NDUFV2 and NDUFV3 and TUSC3) or (NDUFA12 and NDUFA13 and MT-ND1 and MT-ND2 and MT-ND3 and MT-ND4 and MT-ND4L and MT-ND5 and MT-ND6 and NDUFA1 and NDUFA10 and NDUFA11 and NDUFA2 and NDUFA3 and COXFA4 and NDUFA5 and NDUFA6 and NDUFA7 and NDUFA8 and NDUFA9 and NDUFAB1 and NDUFB1 and NDUFB10 and NDUFB2 and NDUFB3 and NDUFB4 and NDUFB5 and NDUFB6 and NDUFB7 and NDUFB8 and NDUFB9 and NDUFC1 and NDUFC2 and NDUFS1 and NDUFS2 and NDUFS3 and NDUFS4 and NDUFS5 and NDUFS6 and NDUFS7 and NDUFS8 and NDUFV1 and NDUFV2 and NDUFV3 and TUSC3) or (NDUFA12 and NDUFA13 and MT-ND1 and MT-ND2 and MT-ND3 and MT-ND4 and MT-ND4L and MT-ND5 and MT-ND6 and NDUFA1 and NDUFA10 and NDUFA11 and NDUFA2 and NDUFA3 and COXFA4 and NDUFA5 and NDUFA6 and NDUFA7 and NDUFA8 and NDUFA9 and NDUFAB1 and NDUFB1 and NDUFB10 and NDUFB2 and NDUFB3 and NDUFB4 and NDUFB5 and NDUFB6 and NDUFB7 and NDUFB8 and NDUFB9 and NDUFC1 and NDUFC2 and NDUFS1 and NDUFS2 and NDUFS3 and NDUFS4 and NDUFS5 and NDUFS6 and NDUFS7 and NDUFS8 and NDUFV1 and NDUFV2 and NDUFV3 and TUSC3) or (NDUFA12 and NDUFA13 and MT-ND1 and MT-ND2 and MT-ND3 and MT-ND4 and MT-ND4L and MT-ND5 and MT-ND6 and NDUFA1 and NDUFA10 and NDUFA11 and NDUFA2 and NDUFA3 and COXFA4 and NDUFA5 and NDUFA6 and NDUFA7 and NDUFA8 and NDUFA9 and NDUFAB1 and NDUFB1 and NDUFB10 and NDUFB2 and NDUFB3 and NDUFB4 and NDUFB5 and NDUFB6 and NDUFB7 and NDUFB8 and NDUFB9 and NDUFC1 and NDUFC2 and NDUFS1 and NDUFS2 and NDUFS3 and NDUFS4 and NDUFS5 and NDUFS6 and NDUFS7 and NDUFS8 and NDUFV1 and NDUFV2 and NDUFV3 and TUSC3) or (NDUFA12 and NDUFA13 and MT-ND1 and MT-ND2 and MT-ND3 and MT-ND4 and MT-ND4L and MT-ND5 and MT-ND6 and NDUFA1 and NDUFA10 and NDUFA11 and NDUFA2 and NDUFA3 and COXFA4 and NDUFA5 and NDUFA6 and NDUFA7 and NDUFA8 and NDUFA9 and NDUFAB1 and NDUFB1 and NDUFB10 and NDUFB2 and NDUFB3 and NDUFB4 and NDUFB5 and NDUFB6 and NDUFB7 and NDUFB8 and NDUFB9 and NDUFC1 and NDUFC2 and NDUFS1 and NDUFS2 and NDUFS3 and NDUFS4 and NDUFS5 and NDUFS6 and NDUFS7 and NDUFS8 and NDUFV1 and NDUFV2 and NDUFV3 and TUSC3) or (NDUFA12 and NDUFA13 and MT-ND1 and MT-ND2 and MT-ND3 and MT-ND4 and MT-ND4L and MT-ND5 and MT-ND6 and NDUFA1 and NDUFA10 and NDUFA11 and NDUFA2 and NDUFA3 and COXFA4 and NDUFA5 and NDUFA6 and NDUFA7 and NDUFA8 and NDUFA9 and NDUFAB1 and NDUFB1 and NDUFB10 and NDUFB2 and NDUFB3 and NDUFB4 and NDUFB5 and NDUFB6 and NDUFB7 and NDUFB8 and NDUFB9 and NDUFC1 and NDUFC2 and NDUFS1 and NDUFS2 and NDUFS3 and NDUFS4 and NDUFS5 and NDUFS6 and NDUFS7 and NDUFS8 and NDUFV1 and NDUFV2 and NDUFV3 and TUSC3) or (NDUFA12 and NDUFA13 and MT-ND1 and MT-ND2 and MT-ND3 and MT-ND4 and MT-ND4L and MT-ND5 and MT-ND6 and NDUFA1 and NDUFA10 and NDUFA11 and NDUFA2 and NDUFA3 and COXFA4 and NDUFA5 and NDUFA6 and NDUFA7 and NDUFA8 and NDUFA9 and NDUFAB1 and NDUFB1 and NDUFB10 and NDUFB2 and NDUFB3 and NDUFB4 and NDUFB5 and NDUFB6 and NDUFB7 and NDUFB8 and NDUFB9 and NDUFC1 and NDUFC2 and NDUFS1 and NDUFS2 and NDUFS3 and NDUFS4 and NDUFS5 and NDUFS6 and NDUFS7 and NDUFS8 and NDUFV1 and NDUFV2 and NDUFV3 and TUSC3).
- ADP [mitochondrion] + Phosphate [mitochondrion] + 4 H+ [t] -> ATP [mitochondrion] + 3 H+ [mitochondrion] + H2O [mitochondrion]. ATP synthase (four protons for one ATP) (EC 3.6.3.14), no gene assigned.
- 2 Ferricytochrome c [mitochondrion] + 2 H+ [mitochondrion] + Ubiquinol-10 [mitochondrion] -> 2 Ferrocytochrome C [mitochondrion] + Ubiquinone-10 [mitochondrion] + 4 H+ [t]. CYOR u10m, encoded by (CYC1 and MT-CYB and UQCR10 and UQCRQ and UQCR11 and UQCRB and UQCRC1 and UQCRC2 and UQCRFS1 and UQCRH) or (CYC1 and MT-CYB and UQCR10 and UQCRQ and UQCR11 and UQCRB and UQCRC1 and UQCRC2 and UQCRFS1 and UQCRH).
- 4 Ferrocytochrome C [mitochondrion] + 8 H+ [mitochondrion] + O2 [mitochondrion] -> 4 Ferricytochrome c [mitochondrion] + 2 H2O [mitochondrion] + 4 H+ [t]. Cytochromecoxidase,mitochondrialComplexIV (EC 1.9.3.1), encoded by (UQCRC1 and UQCRH and MT-CYB and UQCR11 and UQCR10 and UQCRC2 and CYC1 and UQCRFS1 and UQCRQ and UQCRB) or (UQCRC1 and UQCRH and UQCR10 and UQCR11 and MT-CYB and UQCRC2 and UQCRFS1 and CYC1 and UQCRQ and UQCRB).

Genes: TXNRD1, NDUFA12, NDUFA13, MT-ND1, MT-ND2, MT-ND3, MT-ND4, MT-ND4L, MT-ND5, MT-ND6, NDUFA1, NDUFA10, NDUFA11, NDUFA2, NDUFA3, COXFA4, NDUFA5, NDUFA6, NDUFA7, NDUFA8, NDUFA9, NDUFAB1, NDUFB1, NDUFB10, NDUFB2, NDUFB3, NDUFB4, NDUFB5, NDUFB6, NDUFB7, NDUFB8, NDUFB9, NDUFC1, NDUFC2, NDUFS1, NDUFS2, NDUFS3, NDUFS4, NDUFS5, NDUFS6, NDUFS7, NDUFS8, NDUFV1, NDUFV2, NDUFV3, TUSC3, CYC1, MT-CYB, UQCR10, UQCRQ, UQCR11, UQCRB, UQCRC1, UQCRC2, UQCRFS1, UQCRH

Subsystem: Oxidative Phosphorylation